Terpenoid backbone biosynthesis in Thermus oshimai JL-2
Subsystem of Path2Models BMID000000142676, a genome-scale metabolic model of Thermus oshimai JL-2. It holds 17 reactions and 12 genes.
The model assigns no subsystems; reactions are grouped by the KEGG pathway of their KEGG reaction, so a group may be only a fragment of its pathway. Arrows are two-way because the pipeline did not curate directions.

1. Acetyl-CoA:acetyl-CoA C-acetyltransferase, EC 2.3.1.16, 2.3.1.9
   CoA + acetoacetyl-CoA(4-) <-> 2 acetyl-CoA(4-)  (intracellular)
   Genes: THEOS_RS03885

2. 1-Deoxy-D-xylulose-5-phosphate pyruvate-lyase (carboxylating), EC 2.2.1.7
   H(+) + pyruvate + D-glyceraldehyde 3-phosphate <-> CO(2) + 1-deoxy-D-xylulose 5-phosphate(2-)  (intracellular)
   Genes: dxs

3. 1-Deoxy-D-xylulose-5-phosphate isomeroreductase, EC 1.1.1.267
   H(+) + NADPH + 1-deoxy-D-xylulose 5-phosphate(2-) <-> 2-C-methyl-D-erythritol 4-phosphate(2-) + NADP(+)  (intracellular)
   Genes: dxr

4. CTP: 2-C-Methyl-D-erythritol 4-phosphate cytidylyltransferase, EC 2.7.7.60
   H(+) + diphosphate(3-) + 4-CDP-2-C-methyl-D-erythritol(2-) <-> H(+) + 2-C-methyl-D-erythritol 4-phosphate(2-) + CTP(3-)  (intracellular)
   Genes: ispD

5. dimethyallyl diphosphate:NADP+ oxidoreductase, EC 1.17.1.2
   Dimethylallyl diphosphate + H2O + NADP(+) <-> H(+) + NADPH + 1-hydroxy-2-methyl-2-(E)-butenyl 4-diphosphate  (intracellular)
   Genes: ispH

6. (E)-4-hydroxy-3-methylbut-2-en-1-yl-diphosphate:oxidized ferredoxin oxidoreductase (hydrating), EC 1.17.7.1
   H(+) + 2-C-methyl-D-erythritol 2,4-cyclic diphosphate(2-) + 2 reduced ferredoxin <-> 2 oxidized ferredoxin + H2O + 1-hydroxy-2-methyl-2-(E)-butenyl 4-diphosphate  (intracellular)
   Genes: ispG

7. R08210, EC 1.17.1.2
   Dimethylallyl diphosphate + H2O + NAD(+) <-> H(+) + NADH(2-) + 1-hydroxy-2-methyl-2-(E)-butenyl 4-diphosphate  (intracellular)
   Genes: ispH

8. isopentenyl-diphosphate:NAD(P)+ oxidoreductase, EC 1.17.1.2
   H2O + NADP(+) + Isopentenyl diphosphate <-> H(+) + NADPH + 1-hydroxy-2-methyl-2-(E)-butenyl 4-diphosphate  (intracellular)
   Genes: ispH

9. isopentenyl-diphosphate:NAD+ oxidoreductase, EC 1.17.1.2
   H2O + NAD(+) + Isopentenyl diphosphate <-> H(+) + NADH(2-) + 1-hydroxy-2-methyl-2-(E)-butenyl 4-diphosphate  (intracellular)
   Genes: ispH

10. ATP:4-(Cytidine 5'-diphospho)-2-C-methyl-D-erythritol 2-phosphotransferase, EC 2.7.1.148
   H(+) + 4-CDP-2-C-methyl-D-erythritol 2-phosphate + ADP <-> 4-CDP-2-C-methyl-D-erythritol(2-) + ATP  (intracellular)
   Genes: ispE

11. 2-Phospho-4-(cytidine 5'-diphospho)-2-C-methyl-D-erythritol CMP-lyase (cyclizing), EC 4.6.1.12
   4-CDP-2-C-methyl-D-erythritol 2-phosphate <-> 2-C-methyl-D-erythritol 2,4-cyclic diphosphate(2-) + CMP  (intracellular)
   Genes: ispF

12. Isopentenyl-diphosphate delta3-delta2-isomerase, EC 5.3.3.2
   Dimethylallyl diphosphate <-> Isopentenyl diphosphate  (intracellular)
   Genes: fni

13. GPPSYN-RXN, EC 2.5.1.1, 2.5.1.10, 2.5.1.29
   Dimethylallyl diphosphate + Isopentenyl diphosphate <-> Geranyl diphosphate + diphosphate(3-)  (intracellular)
   Genes: THEOS_RS09340

14. Z-farnesyl diphosphate synthase, EC 2.5.1.68
   3 H(+) + Geranyl diphosphate + Isopentenyl diphosphate <-> diphosphate(3-) + (2Z,6E)-Farnesyl diphosphate  (intracellular)
   Genes: THEOS_RS09615

15. Geranyl-diphosphate:isopentenyl-diphosphate geranyltrans-transferase, EC 2.5.1.1, 2.5.1.10, 2.5.1.29
   Geranyl diphosphate + Isopentenyl diphosphate <-> diphosphate(3-) + Farnesyl diphosphate  (intracellular)
   Genes: THEOS_RS09340

16. trans,trans-Farnesyl-diphosphate:isopentenyl-diphosphate farnesyltranstransferase, EC 2.5.1.29
   Farnesyl diphosphate + Isopentenyl diphosphate <-> diphosphate(3-) + Geranylgeranyl diphosphate  (intracellular)
   Genes: THEOS_RS09340

17. (2E,6E)-farnesyl-diphosphate:isopentenyl-diphosphate farnesyltranstransferase (adding 5 isopentenyl units), EC 2.5.1.90
   Farnesyl diphosphate + 5 Isopentenyl diphosphate <-> 5 diphosphate(3-) + all-trans-Octaprenyl diphosphate  (intracellular)
   Genes: THEOS_RS01570